Glyoxylate and dicarboxylate metabolism in an organism or community that the file does not name
Subsystem of gapfilled_cpd00010_c0 (C-CoMP-STC/GEM-mit1002), a genome-scale metabolic model of an organism or community that the file does not name. It holds 14 reactions and 15 genes.
The model file names no subsystems; reactions are grouped by the subsystem or pathway that their identifiers have in BiGG, VMH, KEGG or MetaCyc, so a group may be only a fragment of its pathway.

- NAD + Glycerate <=> NADH + H+ + Tartronate semialdehyde in the cytosol. (R)-Glycerate:NAD+ oxidoreductase (EC 1.1.1.60), encoded by 1897.
- Hydroxypyruvate <=> Tartronate semialdehyde in the cytosol. hydroxypyruvate aldose-ketose-isomerase (EC 5.3.1.22), encoded by 354.
- NADP + Glycerate <=> NADPH + H+ + Tartronate semialdehyde in the cytosol. (R)-Glycerate:NADP+ oxidoreductase (EC 1.1.1.60), encoded by 1897.
- Isocitrate <=> Succinate + Glyoxalate in the cytosol. isocitrate glyoxylate-lyase (succinate-forming) (EC 4.1.3.1), encoded by 2733.
- 4-Hydroxy-2-oxoglutarate <=> Pyruvate + Glyoxalate in the cytosol. 4-hydroxy-2-oxoglutarate glyoxylate-lyase (pyruvate-forming) (EC 4.1.3.16, 4.1.3.42), encoded by (2320 or 2349) and (2320 or 2349).
- NAD + Glycolate <=> NADH + Glyoxalate + H+ in the cytosol. Glycolate:NAD+ oxidoreductase (EC 1.1.1.26, 1.1.1.29, 1.1.99.14), no gene assigned.
- NADP + Glycolate <=> NADPH + Glyoxalate + H+ in the cytosol. Glycolate:NADP+ oxidoreductase (EC 1.1.1.26, 1.1.1.79), no gene assigned.
- 2 H2O + O2 => 2 H2O2 in the cytosol. hydrogen-peroxide:hydrogen-peroxide oxidoreductase (EC 1.11.1.21, 1.11.1.6), encoded by 3418 or 447 or 2381 or 3236 or 2428.
- H2O + 10-Formyltetrahydrofolate => Formate + H+ + Tetrahydrofolate in the cytosol. 10-Formyltetrahydrofolate amidohydrolase (EC 3.5.1.10), encoded by 387.
- NAD + Formate => NADH + CO2 in the cytosol. Formate:NAD+ oxidoreductase (EC 1.17.1.9, 1.2.1.2), encoded by 1644.
- NAD + Glycine + Tetrahydrofolate <=> NADH + CO2 + NH3 + 5-10-Methylenetetrahydrofolate in the cytosol. glycine synthase (EC 1.4.4.2, 1.8.1.4, 2.1.2.10), no gene assigned.
- 2 L-Glutamate + 2 Oxidizedferredoxin <=> 2-Oxoglutarate + L-Glutamine + 2 H+ + 2 Reducedferredoxin in the cytosol. L-Glutamate:ferredoxin oxidoreductase (transaminating) (EC 1.4.7.1), encoded by 2045.
- H2O + 2-Phosphoglycolate => Phosphate + Glycolate in the cytosol. 2-Phosphoglycolate phosphohydrolase (EC 3.1.3.18), encoded by 2146 or 1657.
- H2O + NAD + Glycolaldehyde => NADH + 2 H+ + Glycolate in the cytosol. glycolaldehyde:NAD+ oxidoreductase (EC 1.2.1.21), no gene assigned.